A KEGG organism pathway
Organism: Thalassospira sp. B30-1 (Prokaryotes > Bacteria > Alphaproteobacteria > Thalassospira)
Derived from the reference map by orthology, which does not show that the pathway is active here.
Only part of this genome's gene assignments is listed here.

[Genes]
- petA (IT971_17700): ubiquinol-cytochrome c reductase iron-sulfur subunit [K00411; EC 7.1.1.8]

This pathway is Efferocytosis - Thalassospira sp. B30-1.
KEGG pathway thad04148
Class: Cellular Processes > Transport and catabolism
